Rectum.out.p_ctg.gfa.seq.fa.len.circular.fa.058 (ParkinsonLab/ChickenGIT_modeling): LWP-GS
Organism: an organism or community that the file does not name
3 reactions and 2 genes.

- ATP + Formate + Tetrahydrofolate → Phosphate + ADP + 10-Formyltetrahydrofolate in the cytosol. Formate:tetrahydrofolate ligase (ADP-forming) (EC 6.3.4.3), encoded by Rectum_out_p_ctg_gfa_seq_fa_len_circular_980239_978584. KEGG R00943; MetaNetX MNXR99672.
- H2O + 5-10-Methenyltetrahydrofolate ⇌ H+ + 10-Formyltetrahydrofolate in the cytosol. 5,10-Methenyltetrahydrofolate 5-hydrolase(decyclizing) (EC 3.5.4.9), encoded by Rectum_out_p_ctg_gfa_seq_fa_len_circular_288265_289104. KEGG R01655; MetaNetX MNXR101748.
- NADP + 5-10-Methylenetetrahydrofolate ⇌ NADPH + 5-10-Methenyltetrahydrofolate in the cytosol. 5,10-methylenetetrahydrofolate:NADP+ oxidoreductase (EC 1.5.1.5), encoded by Rectum_out_p_ctg_gfa_seq_fa_len_circular_288265_289104. KEGG R01220; MetaNetX MNXR101749.